# Cardiolipin Biosynthesis CL(15:0/i-15:0/a-17:0/24:0) (SMP0663502)

Organism: Rattus norvegicus
Category: Metabolite Pathway / Metabolic
Propagated by homology from SMP0222989

## Summary
Cardiolipin (CL) is an important component of the inner mitochondrial membrane where it constitutes about 20% of the total lipid composition. It is essential for the optimal function of numerous enzymes that are involved in mitochondrial energy metabolism (Wikipedia). Cardiolipin biosynthesis occurs mainly in the mitochondria, but there also exists an alternative synthesis route for CDP-diacylglycerol that takes place in the endoplasmic reticulum. This second route may supplement this pathway. All membrane-localized enzymes are coloured dark green in the image. First, dihydroxyacetone phosphate (or glycerone phosphate) from glycolysis is used by the cytosolic enzyme glycerol-3-phosphate dehydrogenase [NAD(+)] to synthesize sn-glycerol 3-phosphate. Second, the mitochondrial outer membrane enzyme glycerol-3-phosphate acyltransferase esterifies an acyl-group to the sn-1 position of sn-glycerol 3-phosphate to form 1-acyl-sn-glycerol 3-phosphate (lysophosphatidic acid or LPA). Third, the enzyme 1-acyl-sn-glycerol-3-phosphate acyltransferase converts LPA into phosphatidic acid (PA or 1,2-diacyl-sn-glycerol 3-phosphate) by esterifying an acyl-group to the sn-2 position of the glycerol backbone. PA is then transferred to the inner mitochondrial membrane to continue cardiolipin synthesis. Fourth, magnesium-dependent phosphatidate cytidylyltransferase catalyzes the conversion of PA into CDP-diacylglycerol. Fifth, CDP-diacylglycerol--glycerol-3-phosphate 3-phosphatidyltransferase synthesizes phosphatidylglycerophosphate (PGP). Sixth, phosphatidylglycerophosphatase and protein-tyrosine phosphatase dephosphorylates PGP to form phosphatidylglycerol (PG). Last, cardiolipin synthase catalyzes the synthesis of cardiolipin by transferring a phosphatidyl group from a second CDP-diacylglycerol to PG. It requires a divalent metal cation cofactor.

## References
PMID 15057822, PMID 22673903, PMID 15489334, PMID 15632090